Transport, Inner Membrane in Treponema socranskii subsp paredis ATCC 35535
Subsystem of EMBL GEMs Treponema socranskii subsp paredis ATCC 35535, a genome-scale metabolic model of Treponema socranskii subsp paredis ATCC 35535. It holds 87 reactions and 36 genes.
The model file names no subsystems; reactions are grouped by the subsystem or pathway that their identifiers have in BiGG, VMH, KEGG or MetaCyc, so a group may be only a fragment of its pathway.

- 1,2-Diacyl-sn-glycerol (ditetradecanoyl, n-C14:0) [periplasm] -> 1,2-Diacyl-sn-glycerol (ditetradecanoyl, n-C14:0) [cytosol]. 1,2 diacylglycerol transport via flipping (periplasm to cytoplasm, n-C14:0), no gene assigned.
- 1,2-Diacyl-sn-glycerol (dihexadecanoyl, n-C16:0) [periplasm] -> 1,2-Diacyl-sn-glycerol (dihexadecanoyl, n-C16:0) [cytosol]. 1,2 diacylglycerol transport via flipping (periplasm to cytoplasm, n-C16:0), no gene assigned.
- 2-dodecanoyl-sn-glycerol 3-phosphate [periplasm] -> 2-dodecanoyl-sn-glycerol 3-phosphate [cytosol]. 2-Acyl-sn-glycero-3-phosphatidate (n-C12:0) transporter via facilitated diffusion (periplasm), no gene assigned.
- 2-octadec-11-enoyl-sn-glycerol 3-phosphate [periplasm] -> 2-octadec-11-enoyl-sn-glycerol 3-phosphate [cytosol]. 2-Acyl-sn-glycero-3-phosphatidate (n-C18:1) transporter via facilitated diffusion (periplasm), no gene assigned.
- 2-Acyl-sn-glycero-3-phosphoethanolamine (n-C12:0) [periplasm] -> 2-Acyl-sn-glycero-3-phosphoethanolamine (n-C12:0) [cytosol]. 2-Acyl-sn-glycero-3-phosphoethanolamine (n-C12:0) transporter via facilitated diffusion (periplasm), no gene assigned.
- 2-Acyl-sn-glycero-3-phosphoethanolamine (n-C14:0) [periplasm] -> 2-Acyl-sn-glycero-3-phosphoethanolamine (n-C14:0) [cytosol]. 2-Acyl-sn-glycero-3-phosphoethanolamine (n-C14:0) transporter via facilitated diffusion (periplasm), no gene assigned.
- 2-Acyl-sn-glycero-3-phosphoethanolamine (n-C14:1) [periplasm] -> 2-Acyl-sn-glycero-3-phosphoethanolamine (n-C14:1) [cytosol]. 2-Acyl-sn-glycero-3-phosphoethanolamine (n-C14:1) transporter via facilitated diffusion (periplasm), no gene assigned.
- 2-Acyl-sn-glycero-3-phosphoethanolamine (n-C16:0) [periplasm] -> 2-Acyl-sn-glycero-3-phosphoethanolamine (n-C16:0) [cytosol]. 2-Acyl-sn-glycero-3-phosphoethanolamine (n-C16:0) transporter via facilitated diffusion (periplasm), no gene assigned.
- 2-Acyl-sn-glycero-3-phosphoethanolamine (n-C16:1) [periplasm] -> 2-Acyl-sn-glycero-3-phosphoethanolamine (n-C16:1) [cytosol]. 2-Acyl-sn-glycero-3-phosphoethanolamine (n-C16:1) transporter via facilitated diffusion (periplasm), no gene assigned.
- 2-Acyl-sn-glycero-3-phosphoethanolamine (n-C18:0) [periplasm] -> 2-Acyl-sn-glycero-3-phosphoethanolamine (n-C18:0) [cytosol]. 2-Acyl-sn-glycero-3-phosphoethanolamine (n-C18:0) transporter via facilitated diffusion (periplasm), no gene assigned.
- 2-Acyl-sn-glycero-3-phosphoethanolamine (n-C18:1) [periplasm] -> 2-Acyl-sn-glycero-3-phosphoethanolamine (n-C18:1) [cytosol]. 2-Acyl-sn-glycero-3-phosphoethanolamine (n-C18:1) transporter via facilitated diffusion (periplasm), no gene assigned.
- 2-Acyl-sn-glycero-3-phosphoglycerol (n-C12:0) [periplasm] -> 2-Acyl-sn-glycero-3-phosphoglycerol (n-C12:0) [cytosol]. 2-Acyl-sn-glycero-3-phosphoglycerol (n-C12:0) transporter via facilitated diffusion (periplasm), no gene assigned.
- 2-Acyl-sn-glycero-3-phosphoglycerol (n-C14:0) [periplasm] -> 2-Acyl-sn-glycero-3-phosphoglycerol (n-C14:0) [cytosol]. 2-Acyl-sn-glycero-3-phosphoglycerol (n-C14:0) transporter via facilitated diffusion (periplasm), no gene assigned.
- 2-Acyl-sn-glycero-3-phosphoglycerol (n-C14:1) [periplasm] -> 2-Acyl-sn-glycero-3-phosphoglycerol (n-C14:1) [cytosol]. 2-Acyl-sn-glycero-3-phosphoglycerol (n-C14:1) transporter via facilitated diffusion (periplasm), no gene assigned.
- 2-Acyl-sn-glycero-3-phosphoglycerol (n-C16:0) [periplasm] -> 2-Acyl-sn-glycero-3-phosphoglycerol (n-C16:0) [cytosol]. 2-Acyl-sn-glycero-3-phosphoglycerol (n-C16:0) transporter via facilitated diffusion (periplasm), no gene assigned.
- 2-Acyl-sn-glycero-3-phosphoglycerol (n-C16:1) [periplasm] -> 2-Acyl-sn-glycero-3-phosphoglycerol (n-C16:1) [cytosol]. 2-Acyl-sn-glycero-3-phosphoglycerol (n-C16:1) transporter via facilitated diffusion (periplasm), no gene assigned.
- 2-Acyl-sn-glycero-3-phosphoglycerol (n-C18:0) [periplasm] -> 2-Acyl-sn-glycero-3-phosphoglycerol (n-C18:0) [cytosol]. 2-Acyl-sn-glycero-3-phosphoglycerol (n-C18:0) transporter via facilitated diffusion (periplasm), no gene assigned.
- 2-Acyl-sn-glycero-3-phosphoglycerol (n-C18:1) [periplasm] -> 2-Acyl-sn-glycero-3-phosphoglycerol (n-C18:1) [cytosol]. 2-Acyl-sn-glycero-3-phosphoglycerol (n-C18:1) transporter via facilitated diffusion (periplasm), no gene assigned.
- H+ [periplasm] + 4-Hydroxybenzaldehyde [periplasm] -> H+ [cytosol] + 4-Hydroxybenzaldehyde [cytosol]. 4-hydroxybenzoaldehyde transport in via proton symport  (periplasm), no gene assigned.
- Acetate [periplasm] + H+ [periplasm] <-> Acetate [cytosol] + H+ [cytosol]. Acetate reversible transport via proton symport (periplasm), no gene assigned.
- Adenine [periplasm] + H+ [periplasm] <-> Adenine [cytosol] + H+ [cytosol]. Adenine transport via proton symport (reversible) (periplasm), encoded by WP_016520186.1.
- ATP [cytosol] + H2O [cytosol] + D-Alanyl-D-alanine [periplasm] -> ADP [cytosol] + D-Alanyl-D-alanine [cytosol] + H+ [cytosol] + Phosphate [cytosol]. D-alanyl-D-alanine (DalaDala) transport via ABC system (periplasm), no gene assigned.
- ATP [cytosol] + H2O [cytosol] + L-Arginine [periplasm] -> ADP [cytosol] + L-Arginine [cytosol] + H+ [cytosol] + Phosphate [cytosol]. L-arginine transport via ABC system (periplasm) (EC 3.6.3.21), encoded by WP_016520411.1 and WP_016520450.1.
- H+ [periplasm] + Benzaldehyde [periplasm] -> H+ [cytosol] + Benzaldehyde [cytosol]. Benzaldehyde transport in via proton symport (periplasm), no gene assigned.
- CO2 [periplasm] <-> CO2 [cytosol]. CO2 transporter via diffusion (periplasm), spontaneous (no gene).
- ATP [cytosol] + H2O [cytosol] + Cu2+ [periplasm] -> ADP [cytosol] + Cu2+ [cytosol] + H+ [cytosol] + Phosphate [cytosol]. Copper transport via ABC system (periplasm) (EC 3.6.3.4), encoded by WP_016519959.1 and WP_016521454.1 and WP_051121769.1.
- D-Alanine [periplasm] + H+ [periplasm] -> D-Alanine [cytosol] + H+ [cytosol]. D-alanine transport in via proton symport (periplasm), no gene assigned.
- 2-Dehydro-3-deoxy-D-gluconate [periplasm] + H+ [periplasm] <-> 2-Dehydro-3-deoxy-D-gluconate [cytosol] + H+ [cytosol]. 2-dehydro-3-deoxy-D-gluconate transport via proton symport, reversible (periplasm), encoded by WP_016521385.1.
- Ethanol [periplasm] <-> Ethanol [cytosol]. Ethanol reversible transport via diffusion (periplasm), spontaneous (no gene).
- Enterochelin [cytosol] + H+ [periplasm] -> H+ [cytosol] + Enterochelin [periplasm]. Enterochelin transport (secretion), no gene assigned.
- Formate [cytosol] -> Formate [periplasm]. Formate transport via diffusion (cytoplasm to periplasm), no gene assigned.
- Fumarate [periplasm] + 3 H+ [periplasm] -> Fumarate [cytosol] + 3 H+ [cytosol]. Fumarate transport via proton symport (3 H) (periplasm), encoded by WP_016521147.1.
- Succinate [cytosol] + Fumarate [periplasm] <-> Fumarate [cytosol] + Succinate [periplasm]. Succinate:fumarate antiporter (periplasm), encoded by WP_016521147.1.
- ATP [cytosol] + H2O [cytosol] + D-Galactose [periplasm] -> ADP [cytosol] + D-Galactose [cytosol] + H+ [cytosol] + Phosphate [cytosol]. D-galactose transport via ABC system (periplasm) (EC 3.6.3.17), encoded by WP_016520406.1 and WP_016520407.1 and WP_016520410.1.
- D-Galacturonate [periplasm] + H+ [periplasm] <-> D-Galacturonate [cytosol] + H+ [cytosol]. D-galacturonate transport via proton symport, reversible (periplasm), no gene assigned.
- ATP [cytosol] + H2O [cytosol] + D-Glucose [periplasm] -> ADP [cytosol] + D-Glucose [cytosol] + H+ [cytosol] + Phosphate [cytosol]. D-glucose transport via ABC system (periplasm) (EC 3.6.3.17), encoded by WP_016520406.1 and WP_016520407.1 and WP_016520410.1.
- D-Gluconate [periplasm] + H+ [periplasm] <-> D-Gluconate [cytosol] + H+ [cytosol]. D-gluconate transport via proton symport, reversible (periplasm), encoded by WP_016521568.1 or WP_016521655.1.
- D-Glucuronate [periplasm] + H+ [periplasm] <-> D-Glucuronate [cytosol] + H+ [cytosol]. D-glucuronate transport via proton symport, reversible (periplasm), no gene assigned.
- Glycerol [cytosol] <-> Glycerol [periplasm]. Glycerol transport via channel (periplasm), spontaneous (no gene).
- Guanine [periplasm] + H+ [periplasm] -> Guanine [cytosol] + H+ [cytosol]. Guanine transport in via proton symport (periplasm), encoded by WP_016520186.1.
- H2O [periplasm] <-> H2O [cytosol]. H2O transport via diffusion (periplasm), spontaneous (no gene).
- H2 [periplasm] <-> H2 [cytosol]. Hydrogen transport diffusion (periplasm), spontaneous (no gene).
- H+ [periplasm] + Hexanoate (n-C6:0) [periplasm] <-> H+ [cytosol] + Hexanoate (n-C6:0) [cytosol]. Hexanoate transport via proton symport, reversible (periplasm), no gene assigned.
- ATP [cytosol] + H2O [cytosol] + L-Histidine [periplasm] -> ADP [cytosol] + H+ [cytosol] + L-Histidine [cytosol] + Phosphate [cytosol]. L-histidine transport via ABC system (periplasm) (EC 3.6.3.21), encoded by WP_016520411.1 and WP_016520450.1.
- H+ [periplasm] + L-Histidine [periplasm] <-> H+ [cytosol] + L-Histidine [cytosol]. L-histidine reversible transport via proton symport (periplasm), no gene assigned.
- H+ [periplasm] + Hypoxanthine [periplasm] -> H+ [cytosol] + Hypoxanthine [cytosol]. Hypoxanthine transport in via proton symport (periplasm), encoded by WP_016520186.1.
- H+ [periplasm] + L-Isoleucine [periplasm] <-> H+ [cytosol] + L-Isoleucine [cytosol]. L-isoleucine reversible transport via proton symport (periplasm), no gene assigned.
- ATP [cytosol] + H2O [cytosol] + L-Lysine [periplasm] -> ADP [cytosol] + H+ [cytosol] + L-Lysine [cytosol] + Phosphate [cytosol]. L-lysine transport via ABC system (periplasm) (EC 3.6.3.21), encoded by WP_016520411.1 and WP_016520450.1.
- Methanol [periplasm] <-> Methanol [cytosol]. Methanol reversible transport via diffusion (periplasm), spontaneous (no gene).
- H+ [periplasm] + Mn2+ [periplasm] -> H+ [cytosol] + Mn2+ [cytosol]. Manganese (Mn+2) transport in via proton symport (periplasm), encoded by WP_016521996.1 and WP_016521998.1 and WP_040770447.1.
- ATP [cytosol] + H2O [cytosol] + Methanesulfonate [periplasm] -> ADP [cytosol] + H+ [cytosol] + Methanesulfonate [cytosol] + Phosphate [cytosol]. Methanesulfonate transport via ABC system (periplasm), encoded by WP_016521863.1 and WP_016521864.1 and WP_016521865.1.
- Nickel [cytosol] + H+ [periplasm] + Potassium [periplasm] -> H+ [cytosol] + Potassium [cytosol] + Nickel [periplasm]. Nickel transport out via antiport (periplasm), no gene assigned.
- H+ [periplasm] + Nitrate [periplasm] -> H+ [cytosol] + Nitrate [cytosol]. Nitrate transport in via proton symport (periplasm), no gene assigned.
- ATP [cytosol] + H2O [cytosol] + 1,2-didodecanoyl-sn-glycerol 3-phosphate [cytosol] -> ADP [cytosol] + H+ [cytosol] + Phosphate [cytosol] + 1,2-didodecanoyl-sn-glycerol 3-phosphate [periplasm]. Phosphatidate transport via ABC system (n-C12:0, periplasm), encoded by WP_016519761.1 or WP_016519762.1 or WP_016521549.1.
- ATP [cytosol] + H2O [cytosol] + 1,2-ditetradecanoyl-sn-glycerol 3-phosphate [cytosol] -> ADP [cytosol] + H+ [cytosol] + Phosphate [cytosol] + 1,2-ditetradecanoyl-sn-glycerol 3-phosphate [periplasm]. Phosphatidate transport via ABC system (n-C14:0, periplasm), encoded by WP_016519761.1 or WP_016519762.1 or WP_016521549.1.
- ATP [cytosol] + H2O [cytosol] + 1,2-dioctadec-11-enoyl-sn-glycerol 3-phosphate [cytosol] -> ADP [cytosol] + H+ [cytosol] + Phosphate [cytosol] + 1,2-dioctadec-11-enoyl-sn-glycerol 3-phosphate [periplasm]. Phosphatidate transport via ABC system (n-C18:1, periplasm), encoded by WP_016519761.1 or WP_016519762.1 or WP_016521549.1.
- ATP [cytosol] + H2O [cytosol] + Phosphatidylethanolamine (didodecanoyl, n-C12:0) [cytosol] -> ADP [cytosol] + H+ [cytosol] + Phosphate [cytosol] + Phosphatidylethanolamine (didodecanoyl, n-C12:0) [periplasm]. Phosphatidylethanolamine transport via ABC system (n-C12:0, periplasm), encoded by WP_016519761.1 or WP_016519762.1 or WP_016521280.1 or WP_016521549.1.
- ATP [cytosol] + H2O [cytosol] + Phosphatidylethanolamine (ditetradecanoyl, n-C14:0) [cytosol] -> ADP [cytosol] + H+ [cytosol] + Phosphate [cytosol] + Phosphatidylethanolamine (ditetradecanoyl, n-C14:0) [periplasm]. Phosphatidylethanolamine transport via ABC system (n-C14:0, periplasm), encoded by WP_016519761.1 or WP_016519762.1 or WP_016521549.1.
- ATP [cytosol] + H2O [cytosol] + Phosphatidylethanolamine (ditetradec-7-enoyl, n-C14:1) [cytosol] -> ADP [cytosol] + H+ [cytosol] + Phosphate [cytosol] + Phosphatidylethanolamine (ditetradec-7-enoyl, n-C14:1) [periplasm]. Phosphatidylethanolamine transport via ABC system (n-C14:1, periplasm), encoded by WP_016519761.1 or WP_016519762.1 or WP_016521549.1.
- ATP [cytosol] + H2O [cytosol] + Phosphatidylethanolamine (dihexadecanoyl, n-C16:0) [cytosol] -> ADP [cytosol] + H+ [cytosol] + Phosphate [cytosol] + Phosphatidylethanolamine (dihexadecanoyl, n-C16:0) [periplasm]. Phosphatidylethanolamine transport via ABC system (n-C16:0, periplasm), encoded by WP_016519761.1 or WP_016519762.1 or WP_016521280.1 or WP_016521549.1.
- ATP [cytosol] + H2O [cytosol] + Phosphatidylethanolamine (dihexadec-9enoyl, n-C16:1) [cytosol] -> ADP [cytosol] + H+ [cytosol] + Phosphate [cytosol] + Phosphatidylethanolamine (dihexadec-9enoyl, n-C16:1) [periplasm]. Phosphatidylethanolamine transport via ABC system (n-C16:1, periplasm), encoded by WP_016519761.1 or WP_016519762.1 or WP_016521280.1 or WP_016521549.1.
- ATP [cytosol] + H2O [cytosol] + Phosphatidylethanolamine (dioctadecanoyl, n-C18:0) [cytosol] -> ADP [cytosol] + H+ [cytosol] + Phosphate [cytosol] + Phosphatidylethanolamine (dioctadecanoyl, n-C18:0) [periplasm]. Phosphatidylethanolamine transport via ABC system (n-C18:0, periplasm), encoded by WP_016519761.1 or WP_016519762.1 or WP_016521280.1 or WP_016521549.1.
- ATP [cytosol] + H2O [cytosol] + Phosphatidylethanolamine (dioctadec-11-enoyl, n-C18:1) [cytosol] -> ADP [cytosol] + H+ [cytosol] + Phosphate [cytosol] + Phosphatidylethanolamine (dioctadec-11-enoyl, n-C18:1) [periplasm]. Phosphatidylethanolamine transport via ABC system (n-C18:1, periplasm), encoded by WP_016519761.1 or WP_016519762.1 or WP_016521280.1 or WP_016521549.1.
- ATP [cytosol] + H2O [cytosol] + Phosphatidylglycerol (didodecanoyl, n-C12:0) [cytosol] -> ADP [cytosol] + H+ [cytosol] + Phosphate [cytosol] + Phosphatidylglycerol (didodecanoyl, n-C12:0) [periplasm]. Phosphatidylglycerol transport via ABC system (n-C12:0, periplasm), encoded by WP_016519761.1 or WP_016519762.1 or WP_016521549.1.
- ATP [cytosol] + H2O [cytosol] + Phosphatidylglycerol (ditetradecanoyl, n-C14:0) [cytosol] -> ADP [cytosol] + H+ [cytosol] + Phosphate [cytosol] + Phosphatidylglycerol (ditetradecanoyl, n-C14:0) [periplasm]. Phosphatidylglycerol transport via ABC system (n-C14:0, periplasm), encoded by WP_016519761.1 or WP_016519762.1 or WP_016521549.1.
- ATP [cytosol] + H2O [cytosol] + Phosphatidylglycerol (ditetradec-7-enoyl, n-C14:1) [cytosol] -> ADP [cytosol] + H+ [cytosol] + Phosphate [cytosol] + Phosphatidylglycerol (ditetradec-7-enoyl, n-C14:1) [periplasm]. Phosphatidylglycerol transport via ABC system (n-C14:1, periplasm), encoded by WP_016519761.1 or WP_016519762.1 or WP_016521549.1.
- ATP [cytosol] + H2O [cytosol] + Phosphatidylglycerol (dihexadecanoyl, n-C16:0) [cytosol] -> ADP [cytosol] + H+ [cytosol] + Phosphate [cytosol] + Phosphatidylglycerol (dihexadecanoyl, n-C16:0) [periplasm]. Phosphatidylglycerol transport via ABC system (n-C16:0, periplasm), encoded by WP_016519761.1 or WP_016519762.1 or WP_016521549.1.
- ATP [cytosol] + H2O [cytosol] + Phosphatidylglycerol (dihexadec-9-enoyl, n-C16:1) [cytosol] -> ADP [cytosol] + H+ [cytosol] + Phosphate [cytosol] + Phosphatidylglycerol (dihexadec-9-enoyl, n-C16:1) [periplasm]. Phosphatidylglycerol transport via ABC system (n-C16:1, periplasm), encoded by WP_016519761.1 or WP_016519762.1 or WP_016521549.1.
- ATP [cytosol] + H2O [cytosol] + Phosphatidylglycerol (dioctadecanoyl, n-C18:0) [cytosol] -> ADP [cytosol] + H+ [cytosol] + Phosphate [cytosol] + Phosphatidylglycerol (dioctadecanoyl, n-C18:0) [periplasm]. Phosphatidylglycerol transport via ABC system (n-C18:0, periplasm), encoded by WP_016519761.1 or WP_016519762.1 or WP_016521549.1.
- ATP [cytosol] + H2O [cytosol] + Phosphatidylglycerol (dioctadec-11-enoyl, n-C18:1) [cytosol] -> ADP [cytosol] + H+ [cytosol] + Phosphate [cytosol] + Phosphatidylglycerol (dioctadec-11-enoyl, n-C18:1) [periplasm]. Phosphatidylglycerol transport via ABC system (n-C18:1, periplasm), encoded by WP_016519761.1 or WP_016519762.1 or WP_016521549.1.
- ATP [cytosol] + H2O [cytosol] + Phosphatidylglycerophosphate (didodecanoyl, n-C12:0) [cytosol] -> ADP [cytosol] + H+ [cytosol] + Phosphate [cytosol] + Phosphatidylglycerophosphate (didodecanoyl, n-C12:0) [periplasm]. Phosphatidylglycerophosphate transport via ABC system (n-C12:0, periplasm), encoded by WP_016519761.1 or WP_016519762.1 or WP_016521280.1 or WP_016521549.1.
- ATP [cytosol] + H2O [cytosol] + Phosphatidylglycerophosphate (ditetradecanoyl, n-C14:0) [cytosol] -> ADP [cytosol] + H+ [cytosol] + Phosphate [cytosol] + Phosphatidylglycerophosphate (ditetradecanoyl, n-C14:0) [periplasm]. Phosphatidylglycerophosphate transport via ABC system (n-C14:0, periplasm), encoded by WP_016519761.1 or WP_016519762.1 or WP_016521549.1.
- ATP [cytosol] + H2O [cytosol] + Phosphatidylglycerophosphate (dihexadecanoyl, n-C16:0) [cytosol] -> ADP [cytosol] + H+ [cytosol] + Phosphate [cytosol] + Phosphatidylglycerophosphate (dihexadecanoyl, n-C16:0) [periplasm]. Phosphatidylglycerophosphate transport via ABC system (n-C16:0, periplasm), encoded by WP_016519761.1 or WP_016519762.1 or WP_016521280.1 or WP_016521549.1.
- ATP [cytosol] + H2O [cytosol] + Phosphatidylglycerophosphate (dihexadec-9-enoyl, n-C16:1) [cytosol] -> ADP [cytosol] + H+ [cytosol] + Phosphate [cytosol] + Phosphatidylglycerophosphate (dihexadec-9-enoyl, n-C16:1) [periplasm]. Phosphatidylglycerophosphate transport via ABC system (n-C16:1, periplasm), encoded by WP_016519761.1 or WP_016519762.1 or WP_016521280.1 or WP_016521549.1.
- ATP [cytosol] + H2O [cytosol] + Phosphatidylglycerophosphate (dioctadecanoyl, n-C18:0) [cytosol] -> ADP [cytosol] + H+ [cytosol] + Phosphate [cytosol] + Phosphatidylglycerophosphate (dioctadecanoyl, n-C18:0) [periplasm]. Phosphatidylglycerophosphate transport via ABC system (n-C18:0, periplasm), encoded by WP_016519761.1 or WP_016519762.1 or WP_016521280.1 or WP_016521549.1.
- ATP [cytosol] + H2O [cytosol] + Phosphatidylglycerophosphate (dioctadec-11-enoyl, n-C18:1) [cytosol] -> ADP [cytosol] + H+ [cytosol] + Phosphate [cytosol] + Phosphatidylglycerophosphate (dioctadec-11-enoyl, n-C18:1) [periplasm]. Phosphatidylglycerophosphate transport via ABC system (n-C18:1, periplasm), encoded by WP_016519761.1 or WP_016519762.1 or WP_016521280.1 or WP_016521549.1.
- Sodium [periplasm] + Propionate (n-C3:0) [periplasm] -> Sodium [cytosol] + Propionate (n-C3:0) [cytosol]. Na+/Propionate symporter (periplasm), no gene assigned.
- ATP [cytosol] + H2O [cytosol] + Putrescine [periplasm] -> ADP [cytosol] + H+ [cytosol] + Phosphate [cytosol] + Putrescine [cytosol]. Putrescine transport via ABC system (periplasm) (EC 3.6.3.31), encoded by WP_016521779.1.
- ATP [cytosol] + H2O [cytosol] + D-Ribose [periplasm] -> ADP [cytosol] + H+ [cytosol] + Phosphate [cytosol] + D-Ribose [cytosol]. D-ribose transport via ABC system (periplasm) (EC 3.6.3.17), encoded by WP_016520348.1 or (WP_016520290.1 and WP_016521240.1 and WP_016521243.1 and WP_016521244.1).
- ATP [cytosol] + H2O [cytosol] + Taurine [periplasm] -> ADP [cytosol] + H+ [cytosol] + Phosphate [cytosol] + Taurine [cytosol]. Taurine transport via ABC system (periplasm) (EC 3.6.3.36), encoded by WP_016521095.1 and WP_016521863.1 and WP_016521864.1.
- H+ [periplasm] + 4-Hydroxybenzoate [periplasm] <-> 4-Hydroxybenzoate [cytosol] + H+ [cytosol]. UHBZ1t LPAREN pp RPAREN, no gene assigned.
- ATP [cytosol] + H2O [cytosol] + L-Cysteine [periplasm] -> ADP [cytosol] + L-Cysteine [cytosol] + H+ [cytosol] + Phosphate [cytosol]. L-cysteine uptake via ABC system (periplasm) (EC 3.6.3.21), no gene assigned.
- L-Cysteine [cytosol] -> L-Cysteine [periplasm]. L-cysteine export via facilitated transport, encoded by WP_016521269.1.
- H+ [periplasm] + D Arabinose [periplasm] -> H+ [cytosol] + D Arabinose [cytosol]. D-arabinose transport via proton symport (periplasm), no gene assigned.
- H+ [periplasm] + D Arabinose [cytosol] -> H+ [cytosol] + D Arabinose [periplasm]. D-arabinose transport via proton antiport (periplasm), encoded by WP_016521245.1.
- H+ [cytosol] + Indole [cytosol] -> H+ [periplasm] + Indole [periplasm]. Indole transport via proton symport, irreversible (periplasm), encoded by WP_081637125.1 or (WP_016521102.1 and WP_081637125.1) or (WP_016521102.1 and WP_016522079.1 and WP_081637125.1) or (WP_016521439.1 and WP_016522079.1 and WP_081637125.1).
- H+ [periplasm] + Indole [periplasm] <-> H+ [cytosol] + Indole [cytosol]. Indole transport via proton symport, reversible (periplasm), no gene assigned.